A KEGG organism pathway
Organism: Levilactobacillus namurensis (Prokaryotes > Bacteria > Bacilli > Levilactobacillus) (part 1 of 3)
The steps and any description are KEGG's general ones. This genome's genes are matched to them by orthology.

Reaction sequence 1:
1. beta-D-Glucose 6-phosphate <=> D-Glucono-1,5-lactone 6-phosphate. beta-D-Glucose 6-phosphate + NADP+ <=> D-Glucono-1,5-lactone 6-phosphate + NADPH + H+ (R02736, EC 1.1.1.363, 1.1.1.49). Catalysed by glucose-6-phosphate 1-dehydrogenase: zwf (RIN67_00980). Alternatively: beta-D-Glucose 6-phosphate + NAD+ <=> D-Glucono-1,5-lactone 6-phosphate + NADH + H+ (R10907, EC 1.1.1.363). Catalysed by glucose-6-phosphate 1-dehydrogenase: zwf.
2. D-Glucono-1,5-lactone 6-phosphate <=> 6-Phospho-D-gluconate. D-Glucono-1,5-lactone 6-phosphate + H2O <=> 6-Phospho-D-gluconate (R02035, EC 3.1.1.31). Catalysed by 6-phosphogluconolactonase: RIN67_03475.
3. 6-Phospho-D-gluconate <=> D-Ribulose 5-phosphate. 6-Phospho-D-gluconate + NADP+ <=> D-Ribulose 5-phosphate + CO2 + NADPH + H+ (R01528, EC 1.1.1.44). Catalysed by 6-phosphogluconate dehydrogenase: gndA (RIN67_00970), gnd (RIN67_07555). Alternatively: 6-Phospho-D-gluconate + NAD+ <=> D-Ribulose 5-phosphate + CO2 + NADH + H+ (R10221, EC 1.1.1.343). Catalysed by 6-phosphogluconate dehydrogenase: gndA, gnd.
4. D-Ribulose 5-phosphate <=> D-Xylulose 5-phosphate (R01529, EC 5.1.3.1). Catalysed by ribulose-phosphate 3-epimerase: rpe (RIN67_05860).
5. From the product of step 3: D-Ribulose 5-phosphate <=> D-Ribose 5-phosphate. D-Ribose 5-phosphate <=> D-Ribulose 5-phosphate (R01056, EC 5.3.1.6). Catalysed by ribose 5-phosphate isomerase A: rpiA (RIN67_10210), rpiA (RIN67_12380).
6. D-Ribose 5-phosphate + D-Xylulose 5-phosphate <=> Sedoheptulose 7-phosphate + D-Glyceraldehyde 3-phosphate. Sedoheptulose 7-phosphate + D-Glyceraldehyde 3-phosphate <=> D-Ribose 5-phosphate + D-Xylulose 5-phosphate (R01641, EC 2.2.1.1). Catalysed by transketolase: tkt (RIN67_07820), tkt (RIN67_12395).
7. Sedoheptulose 7-phosphate + D-Glyceraldehyde 3-phosphate <=> D-Erythrose 4-phosphate + D-Fructose 6-phosphate (R08575, EC 2.2.1.2). Catalysed by transaldolase: RIN67_06995.
8. D-Erythrose 4-phosphate + D-Xylulose 5-phosphate <=> D-Fructose 6-phosphate + D-Glyceraldehyde 3-phosphate. D-Fructose 6-phosphate + D-Glyceraldehyde 3-phosphate <=> D-Erythrose 4-phosphate + D-Xylulose 5-phosphate (R01067, EC 2.2.1.1). Catalysed by transketolase: tkt.
9. D-Fructose 6-phosphate <=> alpha-D-Glucose 6-phosphate. alpha-D-Glucose 6-phosphate <=> D-Fructose 6-phosphate (R13199, EC 5.3.1.9). Catalysed by glucose-6-phosphate isomerase: RIN67_09390.
10. alpha-D-Glucose 6-phosphate <=> beta-D-Glucose 6-phosphate (R02739, EC 5.3.1.9). Catalysed by glucose-6-phosphate isomerase: RIN67_09390.

Reaction sequence 2:
1. GTP <=> 2,5-Diamino-6-(5-phospho-D-ribosylamino)pyrimidin-4(3H)-one. GTP + 4 H2O <=> Formate + 2,5-Diamino-6-(5-phospho-D-ribosylamino)pyrimidin-4(3H)-one + 2 Orthophosphate (R00425, EC 3.5.4.25). Catalysed by 3,4-dihydroxy 2-butanone 4-phosphate synthase / GTP cyclohydrolase II: ribA (RIN67_06600).
2. 2,5-Diamino-6-(5-phospho-D-ribosylamino)pyrimidin-4(3H)-one <=> 5-Amino-6-(5'-phosphoribosylamino)uracil. 2,5-Diamino-6-(5-phospho-D-ribosylamino)pyrimidin-4(3H)-one + H2O <=> 5-Amino-6-(5'-phosphoribosylamino)uracil + Ammonia (R03459, EC 3.5.4.26). Catalysed by diaminohydroxyphosphoribosylaminopyrimidine deaminase / 5-amino-6-(5-phosphoribosylamino)uracil reductase: ribD (RIN67_06590).
3. 5-Amino-6-(5'-phosphoribosylamino)uracil <=> 5-Amino-6-(5'-phospho-D-ribitylamino)uracil. 5-Amino-6-(5'-phospho-D-ribitylamino)uracil + NADP+ <=> 5-Amino-6-(5'-phosphoribosylamino)uracil + NADPH + H+ (R03458, EC 1.1.1.193). Catalysed by diaminohydroxyphosphoribosylaminopyrimidine deaminase / 5-amino-6-(5-phosphoribosylamino)uracil reductase: ribD.
4. 5-Amino-6-(5'-phospho-D-ribitylamino)uracil <=> 5-Amino-6-(1-D-ribitylamino)uracil. 5-Amino-6-(5'-phospho-D-ribitylamino)uracil + H2O <=> 5-Amino-6-(1-D-ribitylamino)uracil + Orthophosphate (R07280, EC 3.1.3.104). Catalysed by 5-amino-6-(5-phospho-D-ribitylamino)uracil phosphatase: RIN67_06160.
5. New starting compound: D-Ribulose 5-phosphate <=> L-3,4-Dihydroxybutan-2-one 4-phosphate. D-Ribulose 5-phosphate <=> L-3,4-Dihydroxybutan-2-one 4-phosphate + Formate (R07281, EC 4.1.99.12). Catalysed by 3,4-dihydroxy 2-butanone 4-phosphate synthase / GTP cyclohydrolase II: ribA.
6. 5-Amino-6-(1-D-ribitylamino)uracil + L-3,4-Dihydroxybutan-2-one 4-phosphate <=> 6,7-Dimethyl-8-(D-ribityl)lumazine. 5-Amino-6-(1-D-ribitylamino)uracil + L-3,4-Dihydroxybutan-2-one 4-phosphate <=> 6,7-Dimethyl-8-(D-ribityl)lumazine + 2 H2O + Orthophosphate (R04457, EC 2.5.1.78). Catalysed by 6,7-dimethyl-8-ribityllumazine synthase: ribH (RIN67_06605).
7. 6,7-Dimethyl-8-(D-ribityl)lumazine <=> Riboflavin. 2 6,7-Dimethyl-8-(D-ribityl)lumazine <=> Riboflavin + 5-Amino-6-(1-D-ribitylamino)uracil (R00066, EC 2.5.1.9). Catalysed by riboflavin synthase: RIN67_06595.
8. Riboflavin <=> FMN. ATP + Riboflavin <=> ADP + FMN (R00549, EC 2.7.1.26). Catalysed by riboflavin kinase / FMN adenylyltransferase: ribF (RIN67_07365).
9. FMN <=> FAD. ATP + FMN <=> Diphosphate + FAD (R00161, EC 2.7.7.2). Catalysed by riboflavin kinase / FMN adenylyltransferase: ribF.

Reaction sequence 3:
1. D-Fructose 6-phosphate <=> D-Glucosamine 6-phosphate. L-Glutamine + D-Fructose 6-phosphate <=> L-Glutamate + D-Glucosamine 6-phosphate (R00768, EC 2.6.1.16). Catalysed by glutamine---fructose-6-phosphate transaminase (isomerizing): glmS (RIN67_09595).
2. D-Glucosamine 6-phosphate <=> alpha-D-Glucosamine 1-phosphate. alpha-D-Glucosamine 1-phosphate <=> D-Glucosamine 6-phosphate (R02060, EC 5.4.2.10). Catalysed by phosphoglucosamine mutase: glmM (RIN67_09600).
3. alpha-D-Glucosamine 1-phosphate <=> N-Acetyl-alpha-D-glucosamine 1-phosphate. Acetyl-CoA + alpha-D-Glucosamine 1-phosphate <=> CoA + N-Acetyl-alpha-D-glucosamine 1-phosphate (R05332, EC 2.3.1.157). Catalysed by bifunctional UDP-N-acetylglucosamine pyrophosphorylase / glucosamine-1-phosphate N-acetyltransferase: glmU (RIN67_10620).
4. N-Acetyl-alpha-D-glucosamine 1-phosphate <=> UDP-N-acetyl-alpha-D-glucosamine. UTP + N-Acetyl-alpha-D-glucosamine 1-phosphate <=> Diphosphate + UDP-N-acetyl-alpha-D-glucosamine (R00416, EC 2.7.7.23). Catalysed by bifunctional UDP-N-acetylglucosamine pyrophosphorylase / glucosamine-1-phosphate N-acetyltransferase: glmU.
5. UDP-N-acetyl-alpha-D-glucosamine <=> UDP-N-acetyl-3-(1-carboxyvinyl)-D-glucosamine. Phosphoenolpyruvate + UDP-N-acetyl-alpha-D-glucosamine <=> UDP-N-acetyl-3-(1-carboxyvinyl)-D-glucosamine + Orthophosphate (R00660, EC 2.5.1.7). Catalysed by UDP-N-acetylglucosamine 1-carboxyvinyltransferase: murA (RIN67_04765), RIN67_10570.
6. UDP-N-acetyl-3-(1-carboxyvinyl)-D-glucosamine <=> UDP-N-acetylmuramate. UDP-N-acetylmuramate + NAD+ <=> UDP-N-acetyl-3-(1-carboxyvinyl)-D-glucosamine + NADH + H+ (R03191, EC 1.3.1.98). Catalysed by UDP-N-acetylmuramate dehydrogenase: murB (RIN67_09625). Alternatively: UDP-N-acetylmuramate + NADP+ <=> UDP-N-acetyl-3-(1-carboxyvinyl)-D-glucosamine + NADPH + H+ (R03192, EC 1.3.1.98). Catalysed by UDP-N-acetylmuramate dehydrogenase: murB.

Reaction sequence 4:
1. Glycerone phosphate <=> D-Glyceraldehyde 3-phosphate. D-Glyceraldehyde 3-phosphate <=> Glycerone phosphate (R01015, EC 5.3.1.1). Catalysed by triosephosphate isomerase (TIM): tpiA (RIN67_09700).
2. D-Glyceraldehyde 3-phosphate <=> 3-Phospho-D-glyceroyl phosphate. D-Glyceraldehyde 3-phosphate + Orthophosphate + NAD+ <=> 3-Phospho-D-glyceroyl phosphate + NADH + H+ (R01061, EC 1.2.1.12). Catalysed by glyceraldehyde 3-phosphate dehydrogenase (phosphorylating): gap (RIN67_09720).
3. 3-Phospho-D-glyceroyl phosphate <=> 3-Phospho-D-glycerate. ATP + 3-Phospho-D-glycerate <=> ADP + 3-Phospho-D-glyceroyl phosphate (R01512, EC 2.7.2.3). Catalysed by phosphoglycerate kinase: RIN67_09715.
4. 3-Phospho-D-glycerate <=> 2-Phospho-D-glycerate. 2-Phospho-D-glycerate <=> 3-Phospho-D-glycerate (R01518, EC 5.4.2.11). Catalysed by 2,3-bisphosphoglycerate-dependent phosphoglycerate mutase: RIN67_02510, RIN67_10245.
5. 2-Phospho-D-glycerate <=> Phosphoenolpyruvate. 2-Phospho-D-glycerate <=> Phosphoenolpyruvate + H2O (R00658, EC 4.2.1.11). Catalysed by enolase 1/2/3: eno (RIN67_09695).
6. Phosphoenolpyruvate <=> Pyruvate. ATP + Pyruvate <=> ADP + Phosphoenolpyruvate (R00200, EC 2.7.1.40). Catalysed by pyruvate kinase: pyk (RIN67_06990).

Reaction sequence 5:
1. Pantothenate <=> D-4'-Phosphopantothenate. ATP + Pantothenate <=> ADP + D-4'-Phosphopantothenate (R03018, EC 2.7.1.33). Catalysed by type I pantothenate kinase: coaA (RIN67_04015).
2. D-4'-Phosphopantothenate <=> (R)-4'-Phosphopantothenoyl-L-cysteine. CTP + D-4'-Phosphopantothenate + L-Cysteine <=> CMP + Diphosphate + (R)-4'-Phosphopantothenoyl-L-cysteine (R04231, EC 6.3.2.5). Catalysed by phosphopantothenoylcysteine decarboxylase / phosphopantothenate---cysteine ligase: coaBC (RIN67_05825).
3. (R)-4'-Phosphopantothenoyl-L-cysteine <=> Pantetheine 4'-phosphate. (R)-4'-Phosphopantothenoyl-L-cysteine <=> Pantetheine 4'-phosphate + CO2 (R03269, EC 4.1.1.36). Catalysed by phosphopantothenoylcysteine decarboxylase / phosphopantothenate---cysteine ligase: coaBC.
4. Pantetheine 4'-phosphate <=> Dephospho-CoA. ATP + Pantetheine 4'-phosphate <=> Diphosphate + Dephospho-CoA (R03035, EC 2.7.7.3). Catalysed by pantetheine-phosphate adenylyltransferase: coaD (RIN67_07715).
5. Dephospho-CoA <=> CoA. ATP + Dephospho-CoA <=> ADP + CoA (R00130, EC 2.7.1.24). Catalysed by dephospho-CoA kinase: coaE (RIN67_05495).

Reaction sequence 6:
1. Tetrahydrofolate <=> 5,10-Methylenetetrahydrofolate. 5,10-Methylenetetrahydrofolate + Glycine + H2O <=> Tetrahydrofolate + L-Serine (R00945, EC 2.1.2.1). Catalysed by glycine hydroxymethyltransferase: glyA (RIN67_04710).
2. 5,10-Methylenetetrahydrofolate <=> 5,10-Methenyltetrahydrofolate. 5,10-Methylenetetrahydrofolate + NADP+ <=> 5,10-Methenyltetrahydrofolate + NADPH (R01220, EC 1.5.1.5). Catalysed by methylenetetrahydrofolate dehydrogenase (NADP+) / methenyltetrahydrofolate cyclohydrolase: RIN67_05770.
3. 5,10-Methenyltetrahydrofolate <=> 10-Formyltetrahydrofolate. 5,10-Methenyltetrahydrofolate + H2O <=> 10-Formyltetrahydrofolate + H+ (R01655, EC 3.5.4.9). Catalysed by methylenetetrahydrofolate dehydrogenase (NADP+) / methenyltetrahydrofolate cyclohydrolase: RIN67_05770.
4. 10-Formyltetrahydrofolate <=> Tetrahydrofolate. Tetrahydrofolate + Formate + ATP <=> ADP + Orthophosphate + 10-Formyltetrahydrofolate (R00943, EC 6.3.4.3). Catalysed by formate--tetrahydrofolate ligase: RIN67_06515.

Reaction sequence 7:
1. D-Galactose <=> alpha-D-Galactose (R10619, EC 5.1.3.3). Catalysed by aldose 1-epimerase: RIN67_03370, RIN67_11310.
2. alpha-D-Galactose <=> alpha-D-Galactose 1-phosphate. ATP + alpha-D-Galactose <=> ADP + alpha-D-Galactose 1-phosphate (R01092, EC 2.7.1.6). Catalysed by galactokinase: RIN67_03390.
3. alpha-D-Galactose 1-phosphate + UDP-glucose <=> UDP-alpha-D-galactose + D-Glucose 1-phosphate. UDP-glucose + alpha-D-Galactose 1-phosphate <=> D-Glucose 1-phosphate + UDP-alpha-D-galactose (R00955, EC 2.7.7.12). Catalysed by UDPglucose--hexose-1-phosphate uridylyltransferase: RIN67_03400.
4. UDP-alpha-D-galactose <=> UDP-glucose. UDP-glucose <=> UDP-alpha-D-galactose (R00291, EC 5.1.3.2). Catalysed by UDP-glucose 4-epimerase: galE (RIN67_03395).

Reaction sequence 8:
1. D-Glucose 1-phosphate <=> dTDP-glucose. dTTP + D-Glucose 1-phosphate <=> Diphosphate + dTDP-glucose (R02328, EC 2.7.7.24). Catalysed by glucose-1-phosphate thymidylyltransferase: rfbA (RIN67_09155).
2. dTDP-glucose <=> dTDP-4-oxo-6-deoxy-D-glucose. dTDP-glucose <=> dTDP-4-oxo-6-deoxy-D-glucose + H2O (R06513, EC 4.2.1.46). Catalysed by dTDP-glucose 4,6-dehydratase: rfbB (RIN67_09140), rfbB (RIN67_09220).
3. dTDP-4-oxo-6-deoxy-D-glucose <=> dTDP-4-dehydro-beta-L-rhamnose (R06514, EC 5.1.3.13). Catalysed by dTDP-4-dehydrorhamnose 3,5-epimerase: rfbC (RIN67_09145).
4. dTDP-4-dehydro-beta-L-rhamnose <=> dTDP-L-rhamnose. dTDP-L-rhamnose + NADP+ <=> dTDP-4-dehydro-beta-L-rhamnose + NADPH + H+ (R02777, EC 1.1.1.133). Catalysed by dTDP-4-dehydrorhamnose reductase: rfbD (RIN67_09135).

Reaction sequence 9:
1. 5-(2-Hydroxyethyl)-4-methylthiazole <=> 4-Methyl-5-(2-phosphooxyethyl)thiazole. ATP + 5-(2-Hydroxyethyl)-4-methylthiazole <=> ADP + 4-Methyl-5-(2-phosphooxyethyl)thiazole (R04448, EC 2.7.1.50). Catalysed by hydroxyethylthiazole kinase: thiM (RIN67_02180).
2. New starting compound: 4-Amino-5-hydroxymethyl-2-methylpyrimidine <=> 4-Amino-2-methyl-5-(phosphooxymethyl)pyrimidine. ATP + 4-Amino-5-hydroxymethyl-2-methylpyrimidine <=> ADP + 4-Amino-2-methyl-5-(phosphooxymethyl)pyrimidine (R03471, EC 2.7.1.49). Catalysed by hydroxymethylpyrimidine/phosphomethylpyrimidine kinase: thiD (RIN67_02185), thiD (RIN67_03220).
3. 4-Amino-2-methyl-5-(phosphooxymethyl)pyrimidine <=> 4-Amino-5-hydroxymethyl-2-methylpyrimidine diphosphate. ATP + 4-Amino-2-methyl-5-(phosphooxymethyl)pyrimidine <=> ADP + 4-Amino-5-hydroxymethyl-2-methylpyrimidine diphosphate (R04509, EC 2.7.4.7). Catalysed by hydroxymethylpyrimidine/phosphomethylpyrimidine kinase: thiD.
4. 4-Amino-5-hydroxymethyl-2-methylpyrimidine diphosphate + 4-Methyl-5-(2-phosphooxyethyl)thiazole <=> Thiamin monophosphate. 4-Amino-5-hydroxymethyl-2-methylpyrimidine diphosphate + 4-Methyl-5-(2-phosphooxyethyl)thiazole <=> Diphosphate + Thiamin monophosphate (R03223, EC 2.5.1.3). Catalysed by thiamine-phosphate pyrophosphorylase: thiE (RIN67_02190), thiE (RIN67_06300).

Reaction sequence 10:
1. Dimethylallyl diphosphate + Isopentenyl diphosphate <=> Geranyl diphosphate. Dimethylallyl diphosphate + Isopentenyl diphosphate <=> Diphosphate + Geranyl diphosphate (R01658, EC 2.5.1.1). Catalysed by geranylgeranyl diphosphate synthase, type II: RIN67_05785.
2. Geranyl diphosphate + Isopentenyl diphosphate <=> trans,trans-Farnesyl diphosphate. Geranyl diphosphate + Isopentenyl diphosphate <=> Diphosphate + trans,trans-Farnesyl diphosphate (R02003, EC 2.5.1.10). Catalysed by geranylgeranyl diphosphate synthase, type II: RIN67_05785.
3. trans,trans-Farnesyl diphosphate + Isopentenyl diphosphate <=> Geranylgeranyl diphosphate. trans,trans-Farnesyl diphosphate + Isopentenyl diphosphate <=> Diphosphate + Geranylgeranyl diphosphate (R02061, EC 2.5.1.29). Catalysed by geranylgeranyl diphosphate synthase, type II: RIN67_05785.

Reaction sequence 11:
1. alpha-D-Glucose <=> alpha-D-Glucose 6-phosphate. ATP + alpha-D-Glucose <=> ADP + alpha-D-Glucose 6-phosphate (R01786, EC 2.7.1.2). Catalysed by glucokinase: RIN67_05690.
2. alpha-D-Glucose 6-phosphate <=> D-Glucose 1-phosphate. D-Glucose 1-phosphate <=> alpha-D-Glucose 6-phosphate (R00959, EC 5.4.2.2). Catalysed by phosphoglucomutase: RIN67_03375.
3. D-Glucose 1-phosphate <=> UDP-glucose. UTP + D-Glucose 1-phosphate <=> Diphosphate + UDP-glucose (R00289, EC 2.7.7.9). Catalysed by UTP--glucose-1-phosphate uridylyltransferase: galU (RIN67_09815).

Reaction sequence 12:
1. D-Fructose 6-phosphate <=> D-arabino-Hex-3-ulose 6-phosphate. D-arabino-Hex-3-ulose 6-phosphate <=> D-Fructose 6-phosphate (R05339, EC 5.3.1.27). Catalysed by 6-phospho-3-hexuloisomerase: hxlB (RIN67_00950).
2. D-arabino-Hex-3-ulose 6-phosphate <=> D-Ribulose 5-phosphate. D-Ribulose 5-phosphate + Formaldehyde <=> D-arabino-Hex-3-ulose 6-phosphate (R05338, EC 4.1.2.43). Catalysed by 3-hexulose-6-phosphate synthase: RIN67_00945.
3. D-Ribulose 5-phosphate <=> D-Ribose 5-phosphate. Reaction R01056 (rpiA), as in step 5 of reaction sequence 1.

Reaction sequence 13:
1. L-Serine <=> O-Acetyl-L-serine. L-Serine + Acetyl-CoA <=> O-Acetyl-L-serine + CoA (R00586, EC 2.3.1.30). Catalysed by serine O-acetyltransferase: RIN67_09240.
2. O-Acetyl-L-serine + Hydrogen sulfide <=> L-Cysteine. O-Acetyl-L-serine + Hydrogen sulfide <=> L-Cysteine + Acetate (R00897, EC 2.5.1.47). Catalysed by cysteine synthase: cysK (RIN67_09235).

Reaction sequence 14:
1. Acetyl-CoA <=> Acetyl phosphate. Acetyl-CoA + Orthophosphate <=> CoA + Acetyl phosphate (R00230, EC 2.3.1.8). Catalysed by phosphate acetyltransferase: pta (RIN67_09650).
2. Acetyl phosphate <=> Acetate. ATP + Acetate <=> ADP + Acetyl phosphate (R00315, EC 2.7.2.1). Catalysed by acetate kinase: RIN67_01225, RIN67_05180, RIN67_06095.

Reaction sequence 15 (genes listed for only part of it):
1. Acetyl-CoA <=> Acetoacetyl-CoA. 2 Acetyl-CoA <=> CoA + Acetoacetyl-CoA (R00238, EC 2.3.1.9). Catalysed by acetyl-CoA C-acetyltransferase: RIN67_00825.
2. Acetoacetyl-CoA + Acetyl-CoA <=> (S)-3-Hydroxy-3-methylglutaryl-CoA. (S)-3-Hydroxy-3-methylglutaryl-CoA + CoA <=> Acetyl-CoA + H2O + Acetoacetyl-CoA (R01978, EC 2.3.3.10). Catalysed by hydroxymethylglutaryl-CoA synthase: RIN67_07520.
3. (S)-3-Hydroxy-3-methylglutaryl-CoA <=> (R)-Mevalonate. Reaction R02082. No gene is listed for this step.
4. (R)-Mevalonate <=> (R)-5-Phosphomevalonate. ATP + (R)-Mevalonate <=> ADP + (R)-5-Phosphomevalonate (R02245, EC 2.7.1.36). Catalysed by mevalonate kinase: mvk (RIN67_06185).
5. (R)-5-Phosphomevalonate <=> (R)-5-Diphosphomevalonate. ATP + (R)-5-Phosphomevalonate <=> ADP + (R)-5-Diphosphomevalonate (R03245, EC 2.7.4.2). Catalysed by phosphomevalonate kinase: RIN67_06175.
6. (R)-5-Diphosphomevalonate <=> Isopentenyl diphosphate. ATP + (R)-5-Diphosphomevalonate <=> ADP + Orthophosphate + Isopentenyl diphosphate + CO2 (R01121, EC 4.1.1.33). Catalysed by diphosphomevalonate decarboxylase: mvaD (RIN67_06180).
7. Isopentenyl diphosphate <=> Dimethylallyl diphosphate (R01123, EC 5.3.3.2). Catalysed by isopentenyl-diphosphate Delta-isomerase: fni (RIN67_06170).

Reaction sequence 16 (genes listed for only part of it):
1. Sulfur-carrier protein <=> Adenylyl-[sulfur-carrier protein]. Sulfur-carrier protein + ATP <=> Adenylyl-[sulfur-carrier protein] + Diphosphate (R07459, EC 2.7.7.73). Catalysed by sulfur carrier protein ThiS adenylyltransferase: thiF (RIN67_06290).
2. Adenylyl-[sulfur-carrier protein] <=> Thiocarboxy-[sulfur-carrier protein]. [Enzyme]-S-sulfanylcysteine + Adenylyl-[sulfur-carrier protein] + Reduced acceptor <=> AMP + Thiocarboxy-[sulfur-carrier protein] + [Enzyme]-cysteine + Acceptor (R07461, EC 2.8.1.4). Catalysed by tRNA uracil 4-sulfurtransferase: thiI (RIN67_04865).
3. New starting compound: L-Tyrosine <=> Iminoglycine. Reaction R10246. No gene is listed for this step.
4. 1-Deoxy-D-xylulose 5-phosphate + Iminoglycine + Thiocarboxy-[sulfur-carrier protein] <=> 2-[(2R,5Z)-2-Carboxy-4-methylthiazol-5(2H)-ylidene]ethyl phosphate. 1-Deoxy-D-xylulose 5-phosphate + Iminoglycine + Thiocarboxy-[sulfur-carrier protein] <=> 2-[(2R,5Z)-2-Carboxy-4-methylthiazol-5(2H)-ylidene]ethyl phosphate + Sulfur-carrier protein + 2 H2O (R10247, EC 2.8.1.10). Catalysed by thiazole synthase: RIN67_06285.
5. 2-[(2R,5Z)-2-Carboxy-4-methylthiazol-5(2H)-ylidene]ethyl phosphate <=> 2-(2-Carboxy-4-methylthiazol-5-yl)ethyl phosphate. Reaction R09977. No gene is listed for this step.
6. New starting compound: Aminoimidazole ribotide <=> 4-Amino-2-methyl-5-(phosphooxymethyl)pyrimidine. Reaction R03472. No gene is listed for this step.
7. 4-Amino-2-methyl-5-(phosphooxymethyl)pyrimidine <=> 4-Amino-5-hydroxymethyl-2-methylpyrimidine diphosphate. Reaction R04509 (thiD), as in step 3 of reaction sequence 9.
8. 4-Amino-5-hydroxymethyl-2-methylpyrimidine diphosphate + 2-(2-Carboxy-4-methylthiazol-5-yl)ethyl phosphate <=> Thiamin monophosphate. 4-Amino-5-hydroxymethyl-2-methylpyrimidine diphosphate + 2-(2-Carboxy-4-methylthiazol-5-yl)ethyl phosphate <=> Thiamin monophosphate + Diphosphate + CO2 (R10712, EC 2.5.1.3). Catalysed by thiamine-phosphate pyrophosphorylase: thiE.
9. Thiamin monophosphate <=> Thiamin diphosphate. Reaction R00617. No gene is listed for this step.

Reaction sequence 17 (genes listed for only part of it):
1. IMP <=> Xanthosine 5'-phosphate. IMP + NAD+ + H2O <=> Xanthosine 5'-phosphate + NADH + H+ (R01130, EC 1.1.1.205). Catalysed by IMP dehydrogenase: RIN67_02430.
2. Xanthosine 5'-phosphate <=> GMP. ATP + Xanthosine 5'-phosphate + Ammonia <=> AMP + Diphosphate + GMP (R01230, EC 6.3.5.2). Catalysed by GMP synthase (glutamine-hydrolysing): guaA (RIN67_04025). Alternatively: ATP + Xanthosine 5'-phosphate + L-Glutamine + H2O <=> AMP + Diphosphate + GMP + L-Glutamate (R01231, EC 6.3.5.2). Catalysed by GMP synthase (glutamine-hydrolysing): guaA.
3. GMP <=> GDP. ATP + GMP <=> ADP + GDP (R00332, EC 2.7.4.8). Catalysed by guanylate kinase: RIN67_03880, gmk (RIN67_05815).
4. GDP <=> GTP. Reaction R00330. No gene is listed for this step.

Reaction sequence 18 (genes listed for only part of it):
1. ADP <=> dADP. dADP + Thioredoxin disulfide + H2O <=> Thioredoxin + ADP (R02017, EC 1.17.4.1). Catalysed by ribonucleoside-diphosphate reductase alpha chain: nrdE (RIN67_10080); ribonucleoside-diphosphate reductase beta chain: nrdF (RIN67_10085).
2. dADP <=> dATP. Reaction R01137. No gene is listed for this step.
3. New starting compound: GDP <=> dGDP. dGDP + Thioredoxin disulfide + H2O <=> GDP + Thioredoxin (R02019, EC 1.17.4.1). Catalysed by ribonucleoside-diphosphate reductase alpha chain: nrdE; ribonucleoside-diphosphate reductase beta chain: nrdF.
4. dGDP <=> dGTP. Reaction R01857. No gene is listed for this step.
5. New starting compound: CDP <=> dCDP. dCDP + Thioredoxin disulfide + H2O <=> Thioredoxin + CDP (R02024, EC 1.17.4.1). Catalysed by ribonucleoside-diphosphate reductase alpha chain: nrdE; ribonucleoside-diphosphate reductase beta chain: nrdF.
6. dCDP <=> dCTP. Reaction R02326. No gene is listed for this step.
7. New starting compound: UDP <=> dUDP. dUDP + Thioredoxin disulfide + H2O <=> Thioredoxin + UDP (R02018, EC 1.17.4.1). Catalysed by ribonucleoside-diphosphate reductase alpha chain: nrdE; ribonucleoside-diphosphate reductase beta chain: nrdF.
8. dUDP <=> dUTP. Reaction R02331. No gene is listed for this step.

Reaction sequence 19 (genes listed for only part of it):
1. UDP <=> dUDP. Reaction R02018 (nrdE, nrdF), as in step 7 of reaction sequence 18.
2. dUDP <=> dUTP. Reaction R02331. No gene is listed for this step.
3. dUTP <=> dUMP. dUTP + H2O <=> dUMP + Diphosphate (R02100, EC 3.6.1.23). Catalysed by dUTP diphosphatase: RIN67_10200.
4. dUMP <=> dTMP. dUMP + 5,10-Methylenetetrahydrofolate <=> Dihydrofolate + dTMP (R02101, EC 2.1.1.45). Catalysed by thymidylate synthase: RIN67_06895.
5. dTMP <=> dTDP. ATP + dTMP <=> ADP + dTDP (R02094, EC 2.7.4.9). Catalysed by dTMP kinase: tmk (RIN67_10005).
6. dTDP <=> dTTP. Reaction R02093. No gene is listed for this step.

Reaction sequence 20 (genes listed for only part of it):
1. IMP <=> N6-(1,2-Dicarboxyethyl)-AMP. GTP + IMP + L-Aspartate <=> GDP + Orthophosphate + N6-(1,2-Dicarboxyethyl)-AMP (R01135, EC 6.3.4.4). Catalysed by adenylosuccinate synthase: RIN67_02075.
2. N6-(1,2-Dicarboxyethyl)-AMP <=> AMP. N6-(1,2-Dicarboxyethyl)-AMP <=> Fumarate + AMP (R01083, EC 4.3.2.2). Catalysed by adenylosuccinate lyase: purB (RIN67_02080).
3. AMP <=> ADP. ATP + AMP <=> 2 ADP (R00127, EC 2.7.4.3). Catalysed by adenylate kinase: RIN67_04535.
4. ADP <=> ATP. Reaction R00331. No gene is listed for this step.

Reaction sequence 21 (genes listed for only part of it):
1. UMP <=> UDP. ATP + UMP <=> ADP + UDP (R00158, EC 2.7.4.22). Catalysed by uridylate kinase: pyrH (RIN67_07445).
2. UDP <=> UTP. Reaction R00156. No gene is listed for this step.
3. UTP <=> CTP. ATP + UTP + Ammonia <=> ADP + Orthophosphate + CTP (R00571, EC 6.3.4.2). Catalysed by CTP synthase: RIN67_10575. Alternatively: ATP + UTP + L-Glutamine + H2O <=> ADP + Orthophosphate + CTP + L-Glutamate (R00573, EC 6.3.4.2). Catalysed by CTP synthase: RIN67_10575.
4. CTP <=> CDP. Reaction R00570. No gene is listed for this step.

Reaction sequence 22 (genes listed for only part of it):
1. L-Aspartate <=> Iminoaspartate. Reaction R00481 or R07410 or R07407. No gene is listed for this step.
2. Iminoaspartate <=> Quinolinate. Reaction R04292. No gene is listed for this step.
3. Quinolinate <=> Nicotinate D-ribonucleotide. Nicotinate D-ribonucleotide + Diphosphate + CO2 <=> Quinolinate + 5-Phospho-alpha-D-ribose 1-diphosphate (R03348, EC 2.4.2.19). Catalysed by nicotinate-nucleotide pyrophosphorylase (carboxylating): nadC (RIN67_01255).
4. Nicotinate D-ribonucleotide <=> Deamino-NAD+. ATP + Nicotinate D-ribonucleotide <=> Diphosphate + Deamino-NAD+ (R03005, EC 2.7.7.18). Catalysed by nicotinate-nucleotide adenylyltransferase: RIN67_05550.
5. Deamino-NAD+ <=> NAD+. ATP + Deamino-NAD+ + Ammonia <=> AMP + Diphosphate + NAD+ (R00189, EC 6.3.1.5). Catalysed by NAD+ synthase: nadE (RIN67_10320).

Reaction sequence 23 (genes listed for only part of it):
1. L-Methionine <=> S-Adenosyl-L-methionine. Orthophosphate + Diphosphate + S-Adenosyl-L-methionine <=> ATP + L-Methionine + H2O (R00177, EC 2.5.1.6). Catalysed by S-adenosylmethionine synthetase: metK (RIN67_08270).
2. S-Adenosyl-L-methionine <=> S-Adenosyl-L-homocysteine. Reaction R10404. No gene is listed for this step.
3. S-Adenosyl-L-homocysteine <=> S-Ribosyl-L-homocysteine. S-Adenosyl-L-homocysteine + H2O <=> S-Ribosyl-L-homocysteine + Adenine (R00194, EC 3.2.2.9). Catalysed by adenosylhomocysteine nucleosidase: RIN67_07905.
4. S-Ribosyl-L-homocysteine <=> L-Homocysteine. S-Ribosyl-L-homocysteine <=> (S)-4,5-Dihydroxypentane-2,3-dione + L-Homocysteine (R01291, EC 4.4.1.21). Catalysed by S-ribosylhomocysteine lyase: RIN67_11440.
5. L-Homocysteine <=> L-Cystathionine. Reaction R10305. No gene is listed for this step.
6. L-Cystathionine <=> L-Cysteine. Reaction R01001. No gene is listed for this step.

Reaction sequence 24 (genes listed for only part of it):
1. Ammonia <=> L-Glutamine. ATP + L-Glutamate + Ammonia <=> ADP + Orthophosphate + L-Glutamine (R00253, EC 6.3.1.2). Catalysed by glutamine synthetase: glnA (RIN67_05715).
2. L-Glutamine <=> Carbamoyl phosphate. 2 ATP + L-Glutamine + HCO3- + H2O <=> 2 ADP + Orthophosphate + L-Glutamate + Carbamoyl phosphate (R00575, EC 6.3.5.5). Catalysed by carbamoyl-phosphate synthase large subunit: RIN67_06555; carbamoyl-phosphate synthase small subunit: RIN67_06550.
3. Carbamoyl phosphate <=> L-Citrulline. Carbamoyl phosphate + L-Ornithine <=> Orthophosphate + L-Citrulline (R01398, EC 2.1.3.3). Catalysed by ornithine carbamoyltransferase: argF (RIN67_11650), argF (RIN67_11685).
4. L-Citrulline <=> N-(L-Arginino)succinate. Reaction R01954. No gene is listed for this step.
5. N-(L-Arginino)succinate <=> L-Arginine. Reaction R01086. No gene is listed for this step.
6. L-Arginine <=> CO2 + Ammonia. Reaction R13308. No gene is listed for this step.

Reaction sequence 25 (genes listed for only part of it):
1. GMP <=> Guanosine. Reaction R01227. No gene is listed for this step.
2. Guanosine <=> Guanine. Guanosine + Orthophosphate <=> Guanine + alpha-D-Ribose 1-phosphate (R02147, EC 2.4.2.1). Catalysed by purine-nucleoside phosphorylase: deoD (RIN67_02360).
3. Guanine <=> Xanthine. Guanine + H2O <=> Xanthine + Ammonia (R01676, EC 3.5.4.3). Catalysed by guanine deaminase: RIN67_06405.
4. Xanthine <=> Urate. Reaction R02103 or R02107. No gene is listed for this step.

Further reactions:
  Hexanoyl-CoA <=> trans-Hex-2-enoyl-CoA. Hexanoyl-CoA + FAD <=> trans-Hex-2-enoyl-CoA + FADH2 (R04751, EC 1.3.8.1). Catalysed by butyryl-CoA dehydrogenase: RIN67_03365.
  3-Oxohexanoyl-CoA <=> Butanoyl-CoA + Acetyl-CoA. Acetyl-CoA + Butanoyl-CoA <=> CoA + 3-Oxohexanoyl-CoA (R01177, EC 2.3.1.9). Catalysed by acetyl-CoA C-acetyltransferase: RIN67_00825.
  Butanoyl-CoA <=> Crotonoyl-CoA. Butanoyl-CoA + FAD <=> FADH2 + Crotonoyl-CoA (R01175, EC 1.3.8.1). Catalysed by butyryl-CoA dehydrogenase: RIN67_03365.
  Fumarate <=> (S)-Malate. (S)-Malate <=> Fumarate + H2O (R01082, EC 4.2.1.2). Catalysed by fumarate hydratase, class II: RIN67_09510.
  2-Hydroxymuconate <=> gamma-Oxalocrotonate (R03966, EC 5.3.2.6). Catalysed by 4-oxalocrotonate tautomerase: RIN67_06140.
  Acetaldehyde <=> Acetyl-CoA. Acetaldehyde + CoA + NAD+ <=> Acetyl-CoA + NADH + H+ (R00228, EC 1.2.1.10). Catalysed by acetaldehyde dehydrogenase / alcohol dehydrogenase: adhE (RIN67_01195).
  2-Hydroxy-5-methyl-cis,cis-muconate <=> 2-Oxo-5-methyl-cis-muconate (R05389, EC 5.3.2.6). Catalysed by 4-oxalocrotonate tautomerase: RIN67_06140.
  Propanal <=> Propanoyl-CoA. Propanal + NAD+ + CoA <=> Propanoyl-CoA + NADH + H+ (R09097, EC 1.2.1.87). Catalysed by propionaldehyde dehydrogenase: RIN67_06085.
  Pyruvate <=> Phosphoenolpyruvate. ATP + Pyruvate + H2O <=> AMP + Phosphoenolpyruvate + Orthophosphate (R00199, EC 2.7.9.2). Catalysed by pyruvate, water dikinase: ppsA (RIN67_07510).
  Dihydropteroate <=> Dihydrofolate. ATP + Dihydropteroate + L-Glutamate <=> ADP + Orthophosphate + Dihydrofolate (R02237, EC 6.3.2.12, 6.3.2.17). Catalysed by dihydrofolate synthase / folylpolyglutamate synthase: RIN67_00345, RIN67_04880.
  Dihydrofolate <=> Tetrahydrofolate. Tetrahydrofolate + NAD+ <=> Dihydrofolate + NADH + H+ (R00936, EC 1.5.1.3). Catalysed by dihydrofolate reductase: RIN67_06890.
  Dihydrofolate <=> Tetrahydrofolate. Tetrahydrofolate + NADP+ <=> Dihydrofolate + NADPH + H+ (R00939, EC 1.5.1.3). Catalysed by dihydrofolate reductase: RIN67_06890.
  5'-Methylthioadenosine <=> 5-Methylthio-D-ribose. 5'-Methylthioadenosine + H2O <=> Adenine + 5-Methylthio-D-ribose (R01401, EC 3.2.2.9). Catalysed by adenosylhomocysteine nucleosidase: RIN67_07905.
  Aminoimidazole ribotide <=> 5-Carboxyamino-1-(5-phospho-D-ribosyl)imidazole. ATP + Aminoimidazole ribotide + HCO3- <=> ADP + Orthophosphate + 5-Carboxyamino-1-(5-phospho-D-ribosyl)imidazole (R07404, EC 6.3.4.18). Catalysed by 5-(carboxyamino)imidazole ribonucleotide synthase: RIN67_09070.
  1-(5'-Phosphoribosyl)-5-amino-4-(N-succinocarboxamide)-imidazole <=> 1-(5'-Phosphoribosyl)-5-amino-4-imidazolecarboxamide. 1-(5'-Phosphoribosyl)-5-amino-4-(N-succinocarboxamide)-imidazole <=> Fumarate + 1-(5'-Phosphoribosyl)-5-amino-4-imidazolecarboxamide (R04559, EC 4.3.2.2). Catalysed by adenylosuccinate lyase: purB.
  1-(5'-Phosphoribosyl)-5-amino-4-imidazolecarboxamide <=> 1-(5'-Phosphoribosyl)-5-formamido-4-imidazolecarboxamide. 10-Formyltetrahydrofolate + 1-(5'-Phosphoribosyl)-5-amino-4-imidazolecarboxamide <=> Tetrahydrofolate + 1-(5'-Phosphoribosyl)-5-formamido-4-imidazolecarboxamide (R04560, EC 2.1.2.3). Catalysed by phosphoribosylaminoimidazolecarboxamide formyltransferase / IMP cyclohydrolase: purH (RIN67_00415).
  1-(5'-Phosphoribosyl)-5-formamido-4-imidazolecarboxamide <=> IMP. IMP + H2O <=> 1-(5'-Phosphoribosyl)-5-formamido-4-imidazolecarboxamide (R01127, EC 3.5.4.10). Catalysed by phosphoribosylaminoimidazolecarboxamide formyltransferase / IMP cyclohydrolase: purH.
  5-Oxopentanoate <=> Glutarate. 5-Oxopentanoate + NAD+ + H2O <=> Glutarate + NADH + H+ (R02401, EC 1.2.1.20). Catalysed by succinate-semialdehyde dehydrogenase / glutarate-semialdehyde dehydrogenase: RIN67_11490.
  L-2-Aminoadipate <=> 2-Oxoadipate. L-2-Aminoadipate + 2-Oxoglutarate <=> 2-Oxoadipate + L-Glutamate (R01939, EC 2.6.1.39). Catalysed by 2-aminoadipate transaminase: RIN67_02235.
  L-Histidinol phosphate <=> L-Histidinol. L-Histidinol phosphate + H2O <=> L-Histidinol + Orthophosphate (R03013, EC 3.1.3.15). Catalysed by histidinol-phosphatase (PHP family): RIN67_02775.
  D-Glycerate <=> 2-Phospho-D-glycerate. D-Glycerate + ATP <=> 2-Phospho-D-glycerate + ADP (R08572, EC 2.7.1.165). Catalysed by glycerate 2-kinase: RIN67_12120.

This pathway is Metabolic pathways - Levilactobacillus namurensis.
KEGG pathway lna01100
Class: Pathway map
